One subsystem of 2016_01_18_meoh_models (marichards/methanococcus), a genome-scale metabolic model of an organism or community that the file does not name: 4 reactions and 4 genes.

1. Sedoheptulose-7-phosphate:D-glyceraldehyde-3-phosphate, EC 2.2.1.1
   Sedoheptulose7-phosphate + Glyceraldehyde3-phosphate <-> D-Xylulose5-phosphate + ribose-5-phosphate  (cytosol)
   Genes: mmp1113 or mmp1115

2. D-Ribose-5-phosphate ketol-isomerase, EC 5.3.1.6
   ribose-5-phosphate <-> D-Ribulose5-phosphate  (cytosol)
   Genes: mmp1189

3. D-Ribulose-5-phosphate 3-epimerase, EC 5.1.3.1
   D-Ribulose5-phosphate <-> D-Xylulose5-phosphate  (cytosol)
   Genes: mmp1114

4. D-Fructose 6-phosphate:D-glyceraldehyde-3-phosphate glycolaldehyde, EC 2.2.1.1
   D-fructose-6-phosphate + Glyceraldehyde3-phosphate <-> D-Xylulose5-phosphate + D-Erythrose4-phosphate  (cytosol)
   Genes: mmp1113 or mmp1115

Subsystem: Pentose Phosphate Pathway